# Nucleotide metabolism - Corynebacterium diphtheriae HC03
KEGG pathway cdr01232
Organism: Corynebacterium diphtheriae HC03 (Prokaryotes > Bacteria > Actinomycetota > Corynebacterium)
Derived from the reference map by orthology, which does not show that the pathway is active here.
Class: Pathway map

## Deoxyribonucleotide biosynthesis, ADP/GDP/CDP/UDP => dATP/dGTP/dCTP/dUTP (module M00053, complete in this genome)
1. ADP => dADP. dADP + Thioredoxin disulfide + H2O <=> Thioredoxin + ADP (R02017, EC 1.17.4.1). Catalysed by ribonucleoside-diphosphate reductase alpha chain: nrdE (CDHC03_1753); ribonucleoside-diphosphate reductase beta chain: nrdF1 (CDHC03_1751), nrdF2 (CDHC03_1805).
2. dADP <=> dATP. ATP + dADP <=> ADP + dATP (R01137, EC 2.7.4.6). Catalysed by nucleoside-diphosphate kinase: ndk (CDHC03_1682).
3. New starting compound: GDP => dGDP. dGDP + Thioredoxin disulfide + H2O <=> GDP + Thioredoxin (R02019, EC 1.17.4.1). Catalysed by ribonucleoside-diphosphate reductase alpha chain: nrdE; ribonucleoside-diphosphate reductase beta chain: nrdF1, nrdF2.
4. dGDP <=> dGTP. ATP + dGDP <=> ADP + dGTP (R01857, EC 2.7.4.6). Catalysed by nucleoside-diphosphate kinase: ndk.
5. New starting compound: CDP => dCDP. dCDP + Thioredoxin disulfide + H2O <=> Thioredoxin + CDP (R02024, EC 1.17.4.1). Catalysed by ribonucleoside-diphosphate reductase alpha chain: nrdE; ribonucleoside-diphosphate reductase beta chain: nrdF1, nrdF2.
6. dCDP <=> dCTP. ATP + dCDP <=> ADP + dCTP (R02326, EC 2.7.4.6). Catalysed by nucleoside-diphosphate kinase: ndk.
7. New starting compound: UDP <=> dUDP. dUDP + Thioredoxin disulfide + H2O <=> Thioredoxin + UDP (R02018, EC 1.17.4.1). Catalysed by ribonucleoside-diphosphate reductase alpha chain: nrdE; ribonucleoside-diphosphate reductase beta chain: nrdF1, nrdF2.
8. dUDP <=> dUTP. ATP + dUDP <=> ADP + dUTP (R02331, EC 2.7.4.6). Catalysed by nucleoside-diphosphate kinase: ndk.

## Pyrimidine deoxyribonucleotide biosynthesis, UDP => dTTP (module M00938, complete in this genome)
1. UDP <=> dUDP. Reaction R02018 (nrdE, nrdF1, nrdF2), as in step 7 of module M00053.
2. dUDP <=> dUTP. Reaction R02331 (ndk), as in step 8 of module M00053.
3. dUTP => dUMP. dUTP + H2O <=> dUMP + Diphosphate (R02100, EC 3.6.1.23). Catalysed by dUTP diphosphatase: dut2 (CDHC03_1322).
4. dUMP => dTMP. dUMP + 5,10-Methylenetetrahydrofolate <=> Dihydrofolate + dTMP (R02101, EC 2.1.1.45). Catalysed by thymidylate synthase: thyA (CDHC03_0738). Alternatively: 5,10-Methylenetetrahydrofolate + dUMP + NADPH + H+ <=> Tetrahydrofolate + dTMP + NADP+ (R06613, EC 2.1.1.148). Catalysed by thymidylate synthase (FAD): thyX2 (CDHC03_1386).
5. dTMP => dTDP. ATP + dTMP <=> ADP + dTDP (R02094, EC 2.7.4.9). Catalysed by dTMP kinase: tmk (CDHC03_0618).
6. dTDP <=> dTTP. ATP + dTDP <=> ADP + dTTP (R02093, EC 2.7.4.6). Catalysed by nucleoside-diphosphate kinase: ndk.

## Guanine ribonucleotide biosynthesis, IMP => GDP,GTP (module M00050, complete in this genome)
1. IMP => Xanthosine 5'-phosphate. IMP + NAD+ + H2O <=> Xanthosine 5'-phosphate + NADH + H+ (R01130, EC 1.1.1.205). Catalysed by IMP dehydrogenase: guaB (CDHC03_0504), CDHC03_0505.
2. Xanthosine 5'-phosphate => GMP. ATP + Xanthosine 5'-phosphate + Ammonia <=> AMP + Diphosphate + GMP (R01230, EC 6.3.5.2). Catalysed by GMP synthase (glutamine-hydrolysing): guaA (CDHC03_0518), CDHC03_1189. Alternatively: ATP + Xanthosine 5'-phosphate + L-Glutamine + H2O <=> AMP + Diphosphate + GMP + L-Glutamate (R01231, EC 6.3.5.2). Catalysed by GMP synthase (glutamine-hydrolysing): guaA, CDHC03_1189.
3. GMP <=> GDP. ATP + GMP <=> ADP + GDP (R00332, EC 2.7.4.8). Catalysed by guanylate kinase: gmk (CDHC03_1231).
4. GDP <=> GTP. ATP + GDP <=> ADP + GTP (R00330, EC 2.7.4.6). Catalysed by nucleoside-diphosphate kinase: ndk.

## Adenine ribonucleotide biosynthesis, IMP => ADP,ATP (module M00049, complete in this genome)
1. IMP => N6-(1,2-Dicarboxyethyl)-AMP. GTP + IMP + L-Aspartate <=> GDP + Orthophosphate + N6-(1,2-Dicarboxyethyl)-AMP (R01135, EC 6.3.4.4). Catalysed by adenylosuccinate synthase: purA (CDHC03_1944).
2. N6-(1,2-Dicarboxyethyl)-AMP => AMP. N6-(1,2-Dicarboxyethyl)-AMP <=> Fumarate + AMP (R01083, EC 4.3.2.2). Catalysed by adenylosuccinate lyase: purB (CDHC03_1810).
3. AMP <=> ADP. ATP + AMP <=> 2 ADP (R00127, EC 2.7.4.3). Catalysed by adenylate kinase: adk (CDHC03_0465).
4. ADP <=> ATP. ATP + NDP <=> ADP + Nucleoside triphosphate (R00331, EC 2.7.4.6). Catalysed by nucleoside-diphosphate kinase: ndk.

## Adenine ribonucleotide degradation, AMP => Urate (module M00958, partly present)
1. AMP => IMP. Reaction R00181. No gene is listed for this step.
2. IMP => Inosine. IMP + H2O <=> Inosine + Orthophosphate (R01126, EC 3.1.3.5). Catalysed by 5'-nucleotidase: CDHC03_1591.
3. From the substrate of step 1: AMP => Adenosine. AMP + H2O <=> Adenosine + Orthophosphate (R00183, EC 3.1.3.5). Catalysed by 5'-nucleotidase: CDHC03_1591.
4. Adenosine => Inosine. Adenosine + H2O <=> Inosine + Ammonia (R01560, EC 3.5.4.4). Catalysed by adenosine deaminase: CDHC03_0563; purine-nucleoside/S-methyl-5'-thioadenosine phosphorylase / adenosine deaminase: CDHC03_1506.
5. Inosine <=> Hypoxanthine. Inosine + Orthophosphate <=> Hypoxanthine + alpha-D-Ribose 1-phosphate (R01863, EC 2.4.2.1). Catalysed by purine-nucleoside phosphorylase: deoD (CDHC03_0204); purine-nucleoside/S-methyl-5'-thioadenosine phosphorylase / adenosine deaminase: CDHC03_1506.
6. Hypoxanthine => Xanthine. Reaction R01768 or R01769. No gene is listed for this step.
7. Xanthine => Urate. Reaction R02103 or R02107. No gene is listed for this step.

## Pyrimidine ribonucleotide biosynthesis, UMP => UDP/UTP,CDP/CTP (module M00052, partly present)
1. UMP <=> UDP. ATP + UMP <=> ADP + UDP (R00158, EC 2.7.4.22). Catalysed by uridylate kinase: pyrH (CDHC03_1427).
2. UDP <=> UTP. ATP + UDP <=> ADP + UTP (R00156, EC 2.7.4.6). Catalysed by nucleoside-diphosphate kinase: ndk.
3. UTP => CTP. Reaction R00571 or R00573. No gene is listed for this step.
4. CTP <=> CDP. ATP + CDP <=> ADP + CTP (R00570, EC 2.7.4.6). Catalysed by nucleoside-diphosphate kinase: ndk.

## Guanine ribonucleotide degradation, GMP => Urate (module M00959, partly present)
1. GMP => Guanosine. GMP + H2O <=> Guanosine + Orthophosphate (R01227, EC 3.1.3.5). Catalysed by 5'-nucleotidase: CDHC03_1591.
2. Guanosine <=> Guanine. Guanosine + Orthophosphate <=> Guanine + alpha-D-Ribose 1-phosphate (R02147, EC 2.4.2.1). Catalysed by purine-nucleoside phosphorylase: deoD; purine-nucleoside/S-methyl-5'-thioadenosine phosphorylase / adenosine deaminase: CDHC03_1506.
3. Guanine => Xanthine. Reaction R01676. No gene is listed for this step.
4. Xanthine => Urate. Reaction R02103 or R02107. No gene is listed for this step.

## Further reactions
  Adenine <=> AMP. AMP + Diphosphate <=> Adenine + 5-Phospho-alpha-D-ribose 1-diphosphate (R00190, EC 2.4.2.7). Catalysed by adenine phosphoribosyltransferase: apt (CDHC03_1275).
  Hypoxanthine => IMP. IMP + Diphosphate <=> Hypoxanthine + 5-Phospho-alpha-D-ribose 1-diphosphate (R01132, EC 2.4.2.8). Catalysed by hypoxanthine phosphoribosyltransferase: hpt (CDHC03_1877).
  dGTP => Deoxyguanosine. dGTP + H2O <=> Deoxyguanosine + Triphosphate (R01856, EC 3.1.5.1). Catalysed by dGTPase: dgt (CDHC03_1601).
  dGMP => Deoxyguanosine. dGMP + H2O <=> Deoxyguanosine + Orthophosphate (R01968, EC 3.1.3.5). Catalysed by 5'-nucleotidase: CDHC03_1591.
  Deoxyguanosine <=> Guanine. Deoxyguanosine + Orthophosphate <=> Guanine + 2-Deoxy-D-ribose 1-phosphate (R01969, EC 2.4.2.1). Catalysed by purine-nucleoside phosphorylase: deoD.
  Guanine => GMP. GMP + Diphosphate <=> Guanine + 5-Phospho-alpha-D-ribose 1-diphosphate (R01229, EC 2.4.2.8). Catalysed by hypoxanthine phosphoribosyltransferase: hpt.
  dGMP <=> dGDP. ATP + dGMP <=> ADP + dGDP (R02090, EC 2.7.4.8). Catalysed by guanylate kinase: gmk.
  Uracil => UMP. UMP + Diphosphate <=> Uracil + 5-Phospho-alpha-D-ribose 1-diphosphate (R00966, EC 2.4.2.9). Catalysed by uracil phosphoribosyltransferase: upp (CDHC03_0567); pyrimidine operon attenuation protein / uracil phosphoribosyltransferase: pyrR (CDHC03_1238).
  UMP => Uridine. UMP + H2O <=> Uridine + Orthophosphate (R00963, EC 3.1.3.5). Catalysed by 5'-nucleotidase: CDHC03_1591.
  Uridine => Uracil. Uridine + H2O <=> Uracil + D-Ribose (R01080, EC 3.2.2.3). Catalysed by inosine/uridine nucleosidase: iunH (CDHC03_1654).
  CMP => Cytidine. CMP + H2O <=> Cytidine + Orthophosphate (R00511, EC 3.1.3.5). Catalysed by 5'-nucleotidase: CDHC03_1591.
  CMP <=> CDP. ATP + CMP <=> ADP + CDP (R00512, EC 2.7.4.25). Catalysed by CMP/dCMP kinase: cmk (CDHC03_1100).
  Cytidine => Uridine. Cytidine + H2O <=> Uridine + Ammonia (R01878, EC 3.5.4.5). Catalysed by cytidine deaminase: cdd (CDHC03_1849).
  dUMP => dUDP. ATP + dUMP <=> ADP + dUDP (R02098, EC 2.7.4.9). Catalysed by dTMP kinase: tmk.
  dUMP => Deoxyuridine. dUMP + H2O <=> Deoxyuridine + Orthophosphate (R02102, EC 3.1.3.5). Catalysed by 5'-nucleotidase: CDHC03_1591.
  dCMP => Deoxycytidine. dCMP + H2O <=> Deoxycytidine + Orthophosphate (R01664, EC 3.1.3.5). Catalysed by 5'-nucleotidase: CDHC03_1591.
  dCMP <=> dCDP. ATP + dCMP <=> ADP + dCDP (R01665, EC 2.7.4.25). Catalysed by CMP/dCMP kinase: cmk.
  Deoxycytidine => Deoxyuridine. Deoxycytidine + H2O <=> Deoxyuridine + Ammonia (R02485, EC 3.5.4.5). Catalysed by cytidine deaminase: cdd.
  dCTP => dUTP. dCTP + H2O <=> dUTP + Ammonia (R02325, EC 3.5.4.13). Catalysed by dCTP deaminase: dcd (CDHC03_2035).
  dTMP => Thymidine. dTMP + H2O <=> Thymidine + Orthophosphate (R01569, EC 3.1.3.5). Catalysed by 5'-nucleotidase: CDHC03_1591.
  Thymidine <=> Thymine. Thymidine + Orthophosphate <=> Thymine + 2-Deoxy-D-ribose 1-phosphate (R01570, EC 2.4.2.4). Catalysed by thymidine phosphorylase: deoA (CDHC03_1848).
  dTTP => dTMP. dTTP + H2O <=> dTMP + Diphosphate (R11323, EC 3.6.1.-). Catalysed by nucleoside triphosphate pyrophosphatase: maf (CDHC03_0578).
  Inosine => Hypoxanthine. Inosine + H2O <=> Hypoxanthine + D-Ribose (R01770, EC 3.2.2.1, 3.2.2.2). Catalysed by purine nucleosidase: CDHC03_2229; inosine/uridine nucleosidase: iunH.
  Adenosine => Adenine. Adenosine + H2O <=> Adenine + D-Ribose (R01245, EC 3.2.2.1). Catalysed by purine nucleosidase: CDHC03_2229.
  Adenosine <=> Adenine. Adenosine + Orthophosphate <=> Adenine + alpha-D-Ribose 1-phosphate (R01561, EC 2.4.2.1). Catalysed by purine-nucleoside phosphorylase: deoD; purine-nucleoside/S-methyl-5'-thioadenosine phosphorylase / adenosine deaminase: CDHC03_1506.
  Xanthine => Xanthosine 5'-phosphate. Xanthosine 5'-phosphate + Diphosphate <=> Xanthine + 5-Phospho-alpha-D-ribose 1-diphosphate (R02142, EC 2.4.2.8). Catalysed by hypoxanthine phosphoribosyltransferase: hpt.
  Xanthosine 5'-phosphate => Xanthosine. Xanthosine 5'-phosphate + H2O <=> Xanthosine + Orthophosphate (R02719, EC 3.1.3.5). Catalysed by 5'-nucleotidase: CDHC03_1591.
  Xanthosine => Xanthine. Xanthosine + H2O <=> Xanthine + D-Ribose (R02143, EC 3.2.2.1). Catalysed by purine nucleosidase: CDHC03_2229.
  Xanthosine <=> Xanthine. Xanthosine + Orthophosphate <=> Xanthine + alpha-D-Ribose 1-phosphate (R02297, EC 2.4.2.1). Catalysed by purine-nucleoside phosphorylase: deoD.
  ATP => dATP. ATP + Formate <=> dATP + CO2 + H2O (R11634, EC 1.1.98.6). Catalysed by ribonucleoside-triphosphate reductase (formate): CDHC03_0389.
  GTP => dGTP. GTP + Formate <=> dGTP + CO2 + H2O (R11633, EC 1.1.98.6). Catalysed by ribonucleoside-triphosphate reductase (formate): CDHC03_0389.
  UTP => UMP. UTP + H2O <=> UMP + Diphosphate (R00662, EC 3.6.1.-). Catalysed by nucleoside triphosphate pyrophosphatase: maf.
  UTP => dUTP. UTP + Formate <=> dUTP + CO2 + H2O (R11635, EC 1.1.98.6). Catalysed by ribonucleoside-triphosphate reductase (formate): CDHC03_0389.
  CTP => CMP. CTP + H2O <=> CMP + Diphosphate (R00515, EC 3.6.1.-). Catalysed by nucleoside triphosphate pyrophosphatase: maf.
  CTP => dCTP. CTP + Formate <=> dCTP + CO2 + H2O (R11636, EC 1.1.98.6). Catalysed by ribonucleoside-triphosphate reductase (formate): CDHC03_0389.
  Guanosine => Guanine. Guanosine + H2O <=> Guanine + D-Ribose (R01677, EC 3.2.2.1). Catalysed by purine nucleosidase: CDHC03_2229.
  XTP => Xanthosine 5'-phosphate. XTP + H2O <=> Xanthosine 5'-phosphate + Diphosphate (R02720, EC 3.6.1.66). Catalysed by XTP/dITP diphosphohydrolase: CDHC03_1736.
  dIDP <=> dITP. ATP + dIDP <=> ADP + dITP (R03530, EC 2.7.4.6). Catalysed by nucleoside-diphosphate kinase: ndk.
  dITP => 2'-Deoxyinosine 5'-phosphate. dITP + H2O <=> 2'-Deoxyinosine 5'-phosphate + Diphosphate (R03531, EC 3.6.1.66). Catalysed by XTP/dITP diphosphohydrolase: CDHC03_1736.
  2'-Deoxyinosine 5'-phosphate => Deoxyinosine. 2'-Deoxyinosine 5'-phosphate + H2O <=> Deoxyinosine + Orthophosphate (R12958, EC 3.1.3.5). Catalysed by 5'-nucleotidase: CDHC03_1591.
  Deoxyinosine <=> Hypoxanthine. Deoxyinosine + Orthophosphate <=> Hypoxanthine + 2-Deoxy-D-ribose 1-phosphate (R02748, EC 2.4.2.1). Catalysed by purine-nucleoside phosphorylase: deoD.
  IDP <=> ITP. ATP + IDP <=> ADP + ITP (R00722, EC 2.7.4.6). Catalysed by nucleoside-diphosphate kinase: ndk.
  dAMP <=> dADP. ATP + dAMP <=> ADP + dADP (R01547, EC 2.7.4.3). Catalysed by adenylate kinase: adk.
  dAMP => Deoxyadenosine. dAMP + H2O <=> Deoxyadenosine + Orthophosphate (R02088, EC 3.1.3.5). Catalysed by 5'-nucleotidase: CDHC03_1591.
  Deoxyadenosine => Deoxyinosine. Deoxyadenosine + H2O <=> Deoxyinosine + Ammonia (R02556, EC 3.5.4.4). Catalysed by adenosine deaminase: CDHC03_0563.
  Deoxyadenosine <=> Adenine. Deoxyadenosine + Orthophosphate <=> Adenine + 2-Deoxy-D-ribose 1-phosphate (R02557, EC 2.4.2.1). Catalysed by purine-nucleoside phosphorylase: deoD.

## Modules complete in this genome
  Adenine ribonucleotide biosynthesis, IMP => ADP,ATP (M00049)
  Guanine ribonucleotide biosynthesis, IMP => GDP,GTP (M00050)
  Deoxyribonucleotide biosynthesis, ADP/GDP/CDP/UDP => dATP/dGTP/dCTP/dUTP (M00053)
  Pyrimidine deoxyribonucleotide biosynthesis, UDP => dTTP (M00938)
